Path2Models BMID000000142479: Styrene degradation
Organism: Escherichia coli NA114
3 reactions and 1 gene.
The model assigns no subsystems; reactions are grouped by the KEGG pathway of their KEGG reaction, so a group may be only a fragment of its pathway. Arrows are two-way because the pipeline did not curate directions.

1. acrylamide hydro-lyase (MNXR11690_i), EC 4.2.1.66, 4.2.1.84
   H2O + acrylonitrile ⇌ acrylamide  (intracellular)

2. R05551 (MNXR55043_i), EC 3.5.1.4, 3.5.1.49
   H2O + acrylamide ⇌ acrylate + NH4(+)  (intracellular)
   Genes: MetaCyc_GI9U_573_MONOMER

3. Acrylonitrile aminohydrolase (MNXR9964_i), EC 3.5.5.1, 3.5.5.5, 3.5.5.7
   H(+) + 2 H2O + acrylonitrile ⇌ H(+) + acrylate + NH4(+)  (intracellular)